eciML1515 (ecModels, model): Reactions with no subsystem (part 12 of 15)
Organism: Escherichia coli str. K-12 substr. MG1655
3793 reactions and 1259 genes.

2364. prot_P09158_exchange
   -> prot_P09158  (cytosol)
   Genes: speE

2365. prot_P09323_exchange
   -> prot_P09323  (cytosol)
   Genes: nagE

2366. prot_P09373_exchange
   -> prot_P09373  (cytosol)
   Genes: pflB

2367. prot_P09394_exchange
   -> prot_P09394  (cytosol)
   Genes: glpQ

2368. prot_P09424_exchange
   -> prot_P09424  (cytosol)
   Genes: mtlD

2369. prot_P09546_exchange
   -> prot_P09546  (cytosol)
   Genes: putA

2370. prot_P09551_exchange
   -> prot_P09551  (cytosol)
   Genes: argT

2371. prot_P09831_exchange
   -> prot_P09831  (cytosol)
   Genes: gltB

2372. prot_P09832_exchange
   -> prot_P09832  (cytosol)
   Genes: gltD

2373. prot_P09833_exchange
   -> prot_P09833  (cytosol)
   Genes: modC

2374. Sulfate transport via ABC system (periplasm) (No2)
   pmet_SULabcpp + 9.7466e-07 prot_P09833 + 9.7466e-07 prot_P0AF01 + 9.7466e-07 prot_P37329 -> H+ + ADP + Phosphate + Sulfate  (cytosol)
   Genes: modB and modC and modA

2375. Sulfate adenyltransferase (No1)
   ATP + H2O + Sulfate + GTP + 1.1973e-05 prot_P21156 + 1.1973e-05 prot_P23845 -> Phosphate + GDP + Diphosphate + Adenosine 5'-phosphosulfate  (cytosol)
   Genes: cysD and cysN

2376. Adenylyl-sulfate kinase (No1)
   ATP + Adenosine 5'-phosphosulfate + 1.0212e-06 prot_P0A6J1 -> H+ + ADP + 3'-Phosphoadenylyl sulfate  (cytosol)
   Genes: cysC

2377. Tungstate transport via ABC system (periplasm) (No1)
   ATP [cytosol] + Tungstate [periplasm] + H2O [cytosol] + 9.7466e-07 prot_P09833 [cytosol] + 9.7466e-07 prot_P0AF01 [cytosol] + 9.7466e-07 prot_P37329 [cytosol] -> H+ [cytosol] + ADP [cytosol] + Phosphate [cytosol] + Tungstate [cytosol]
   Genes: modB and modC and modA

2378. Molybdate transport via ABC system (periplasm) (No1)
   9.7466e-07 prot_P09833 + 9.7466e-07 prot_P0AF01 + 9.7466e-07 prot_P37329 + pmet_MOBDabcpp -> H+ + ADP + Phosphate + Molybdate  (cytosol)
   Genes: modB and modC and modA

2379. prot_P0A6A3_exchange
   -> prot_P0A6A3  (cytosol)
   Genes: ackA

2380. prot_P0A6A6_exchange
   -> prot_P0A6A6  (cytosol)
   Genes: leuC

2381. prot_P0A6A8_exchange
   -> prot_P0A6A8  (cytosol)
   Genes: acpP

2382. prot_P0A6B4_exchange
   -> prot_P0A6B4  (cytosol)
   Genes: alr

2383. prot_P0A6B7_exchange
   -> prot_P0A6B7  (cytosol)
   Genes: iscS

2384. prot_P0A6C5_exchange
   -> prot_P0A6C5  (cytosol)
   Genes: argA

2385. prot_P0A6C8_exchange
   -> prot_P0A6C8  (cytosol)
   Genes: argB

2386. prot_P0A6D3_exchange
   -> prot_P0A6D3  (cytosol)
   Genes: aroA

2387. prot_P0A6D5_exchange
   -> prot_P0A6D5  (cytosol)
   Genes: ydiB

2388. Quinate dehydrogenase (NADP) (No1)
   NADP + Quinate + 7.3681e-06 prot_P0A6D5 -> 2 H+ + 3-Dehydroquinate + NADPH  (cytosol)
   Genes: ydiB

2389. Quinate dehydrogenase (No1)
   NAD+ + Quinate + 0.0019562 prot_P0A6D5 -> 2 H+ + 3-Dehydroquinate + NADH  (cytosol)
   Genes: ydiB

2390. prot_P0A6D7_exchange
   -> prot_P0A6D7  (cytosol)
   Genes: aroK

2391. prot_P0A6E1_exchange
   -> prot_P0A6E1  (cytosol)
   Genes: aroL

2392. prot_P0A6E4_exchange
   -> prot_P0A6E4  (cytosol)
   Genes: argG

2393. prot_P0A6E6_exchange
   -> prot_P0A6E6  (cytosol)
   Genes: atpC

2394. ATP synthase (four protons for one ATP) (periplasm) (No1)
   pmet_ATPS4rpp [periplasm] + 1.3889e-05 prot_P0A6E6 [cytosol] + 1.3889e-05 prot_P0AB98 [cytosol] + 1.3889e-05 prot_P0ABA0 [cytosol] + 1.3889e-05 prot_P0ABA4 [cytosol] + 1.3889e-05 prot_P0ABA6 [cytosol] + 1.3889e-05 prot_P0ABB0 [cytosol] + 1.3889e-05 prot_P0ABB4 [cytosol] + 1.3889e-05 prot_P0ABC0 [cytosol] + 1.3889e-05 prot_P68699 [cytosol] -> 3 H+ [cytosol] + ATP [cytosol] + H2O [cytosol]
   Genes: atpI and atpC and atpG and atpH and atpA and atpD and atpB and atpF and atpE

2395. ATP synthase (four protons for one ATP) (periplasm) (No2)
   pmet_ATPS4rpp [periplasm] + 1.3889e-05 prot_P0A6E6 [cytosol] + 1.3889e-05 prot_P0AB98 [cytosol] + 1.3889e-05 prot_P0ABA0 [cytosol] + 1.3889e-05 prot_P0ABA4 [cytosol] + 1.3889e-05 prot_P0ABA6 [cytosol] + 1.3889e-05 prot_P0ABB0 [cytosol] + 1.3889e-05 prot_P0ABB4 [cytosol] + 1.3889e-05 prot_P68699 [cytosol] -> 3 H+ [cytosol] + ATP [cytosol] + H2O [cytosol]
   Genes: atpC and atpG and atpH and atpA and atpD and atpB and atpF and atpE

2396. prot_P0A6F1_exchange
   -> prot_P0A6F1  (cytosol)
   Genes: carA

2397. prot_P0A6F3_exchange
   -> prot_P0A6F3  (cytosol)
   Genes: glpK

2398. prot_P0A6G3_exchange
   -> prot_P0A6G3  (cytosol)
   Genes: pncC

2399. prot_P0A6G5_exchange
   -> prot_P0A6G5  (cytosol)
   Genes: citX

2400. prot_P0A6H8_exchange
   -> prot_P0A6H8  (cytosol)
   Genes: clsA

2401. prot_P0A6I0_exchange
   -> prot_P0A6I0  (cytosol)
   Genes: cmk

2402. Cytidylate kinase (CMP) (No1)
   ATP + CMP + 2.5484e-06 prot_P0A6I0 -> ADP + CDP  (cytosol)
   Genes: cmk

2403. prot_P0A6I3_exchange
   -> prot_P0A6I3  (cytosol)
   Genes: coaA

2404. prot_P0A6I6_exchange
   -> prot_P0A6I6  (cytosol)
   Genes: coaD

2405. prot_P0A6I9_exchange
   -> prot_P0A6I9  (cytosol)
   Genes: coaE

2406. prot_P0A6J1_exchange
   -> prot_P0A6J1  (cytosol)
   Genes: cysC

2407. prot_P0A6J5_exchange
   -> prot_P0A6J5  (cytosol)
   Genes: dadA

2408. prot_P0A6J8_exchange
   -> prot_P0A6J8  (cytosol)
   Genes: ddlA

2409. prot_P0A6K1_exchange
   -> prot_P0A6K1  (cytosol)
   Genes: dapF

2410. prot_P0A6K6_exchange
   -> prot_P0A6K6  (cytosol)
   Genes: deoB

2411. prot_P0A6L0_exchange
   -> prot_P0A6L0  (cytosol)
   Genes: deoC

2412. prot_P0A6L2_exchange
   -> prot_P0A6L2  (cytosol)
   Genes: dapA

2413. prot_P0A6L4_exchange
   -> prot_P0A6L4  (cytosol)
   Genes: nanA

2414. N-Acetylneuraminate lyase (No1)
   N-Acetylneuraminate + 4.1152e-05 prot_P0A6L4 -> N-Acetyl-D-mannosamine + Pyruvate  (cytosol)
   Genes: nanA

2415. N-acetyl-D-mannosamine kinase (No1)
   ATP + N-Acetyl-D-mannosamine + 3.0581e-06 prot_P45425 -> H+ + ADP + N-Acetyl-D-mannosamine 6-phosphate  (cytosol)
   Genes: nanK

2416. prot_P0A6L7_exchange
   -> prot_P0A6L7  (cytosol)
   Genes: uxaB

2417. Tagaturonate reductase (No1)
   NAD+ + D-Altronate + 9.6451e-07 prot_P0A6L7 -> H+ + D-Tagaturonate + NADH  (cytosol)
   Genes: uxaB

2418. Tagaturonate reductase (reversible) (No1)
   H+ + D-Tagaturonate + NADH + 3.8052e-07 prot_P0A6L7 -> NAD+ + D-Altronate  (cytosol)
   Genes: uxaB

2419. Altronate hydrolase (No1)
   D-Altronate + 1.4378e-07 prot_P42604 -> 2-Dehydro-3-deoxy-D-gluconate + H2O  (cytosol)
   Genes: uxaA

2420. Glucuronate isomerase (D-galacturonate) (reversible) (No1)
   D-Tagaturonate + 1.4172e-06 prot_P0A8G3 -> D-Galacturonate  (cytosol)
   Genes: uxaC

2421. Glucuronate isomerase (D-galacturonate) (No1)
   D-Galacturonate + 0.00011574 prot_P0A8G3 -> D-Tagaturonate  (cytosol)
   Genes: uxaC

2422. prot_P0A6P9_exchange
   -> prot_P0A6P9  (cytosol)
   Genes: eno

2423. prot_P0A6Q3_exchange
   -> prot_P0A6Q3  (cytosol)
   Genes: fabA

2424. prot_P0A6Q6_exchange
   -> prot_P0A6Q6  (cytosol)
   Genes: fabZ

2425. prot_P0A6R0_exchange
   -> prot_P0A6R0  (cytosol)
   Genes: fabH

2426. prot_P0A6S7_exchange
   -> prot_P0A6S7  (cytosol)
   Genes: gpsA

2427. prot_P0A6T1_exchange
   -> prot_P0A6T1  (cytosol)
   Genes: pgi

2428. prot_P0A6T3_exchange
   -> prot_P0A6T3  (cytosol)
   Genes: galK

2429. prot_P0A6T5_exchange
   -> prot_P0A6T5  (cytosol)
   Genes: folE

2430. GTP cyclohydrolase I (No1)
   H2O + GTP + 0.079365 prot_P0A6T5 -> H+ + 2-Amino-4-hydroxy-6-(erythro-1,2,3-trihydroxypropyl)dihydropteridine triphosphate + Formate  (cytosol)
   Genes: folE

2431. Dihydroneopterin triphosphate pyrophosphatase (arm)
   H2O + 2-Amino-4-hydroxy-6-(erythro-1,2,3-trihydroxypropyl)dihydropteridine triphosphate -> pmet_DNTPPA  (cytosol)
   Genes: nudB or mutT

2432. Dihydroneopterin triphosphate pyrophosphatase (No1)
   pmet_DNTPPA + 2.3946e-05 prot_P0AFC0 -> H+ + Dihydroneopterin monophosphate + Diphosphate  (cytosol)
   Genes: nudB

2433. Dihydroneopterin triphosphate 2'-epimerase (No1)
   2-Amino-4-hydroxy-6-(erythro-1,2,3-trihydroxypropyl)dihydropteridine triphosphate + 3.9956e-07 prot_P0AC19 -> Dihydromonapterin-triphosphate  (cytosol)
   Genes: folX

2434. Dihydroneopterin triphosphate 2'-epimerase (reversible) (No1)
   Dihydromonapterin-triphosphate + 3.9956e-07 prot_P0AC19 -> 2-Amino-4-hydroxy-6-(erythro-1,2,3-trihydroxypropyl)dihydropteridine triphosphate  (cytosol)
   Genes: folX

2435. 6-carboxy-5,6,7,8-tetrahydropterin synthase (No1)
   H2O + 2-Amino-4-hydroxy-6-(erythro-1,2,3-trihydroxypropyl)dihydropteridine triphosphate + 5.3316e-07 prot_P65870 -> H+ + Inorganic triphosphate + 6-carboxy-5,6,7,8-tetrahydropterin + Acetaldehyde  (cytosol)
   Genes: queD

2436. prot_P0A6T9_exchange
   -> prot_P0A6T9  (cytosol)
   Genes: gcvH

2437. prot_P0A6U8_exchange
   -> prot_P0A6U8  (cytosol)
   Genes: glgA

2438. prot_P0A6V1_exchange
   -> prot_P0A6V1  (cytosol)
   Genes: glgC

2439. prot_P0A6V5_exchange
   -> prot_P0A6V5  (cytosol)
   Genes: glpE

2440. Cyanide sulfurtransferase (No1)
   pmet_CYANST + 1.0684e-06 prot_P0A6V5 -> Thiocyanate + H+ + Sulfite  (cytosol)
   Genes: glpE

2441. prot_P0A6V8_exchange
   -> prot_P0A6V8  (cytosol)
   Genes: glk

2442. prot_P0A6W0_exchange
   -> prot_P0A6W0  (cytosol)
   Genes: glsB

2443. prot_P0A6W3_exchange
   -> prot_P0A6W3  (cytosol)
   Genes: mraY

2444. prot_P0A6W9_exchange
   -> prot_P0A6W9  (cytosol)
   Genes: gshA

2445. prot_P0A6X1_exchange
   -> prot_P0A6X1  (cytosol)
   Genes: hemA

2446. prot_P0A715_exchange
   -> prot_P0A715  (cytosol)
   Genes: kdsA

2447. prot_P0A717_exchange
   -> prot_P0A717  (cytosol)
   Genes: prs

2448. prot_P0A720_exchange
   -> prot_P0A720  (cytosol)
   Genes: tmk

2449. prot_P0A722_exchange
   -> prot_P0A722  (cytosol)
   Genes: lpxA

2450. prot_P0A725_exchange
   -> prot_P0A725  (cytosol)
   Genes: lpxC

2451. prot_P0A731_exchange
   -> prot_P0A731  (cytosol)
   Genes: mgsA

2452. prot_P0A738_exchange
   -> prot_P0A738  (cytosol)
   Genes: moaC

2453. Cyclic pyranopterin monophosphate synthase (No1)
   H2O + GTP + 0.39683 prot_P0A738 + 0.39683 prot_P30745 -> Cyclic pyranopterin monophosphate + Diphosphate  (cytosol)
   Genes: moaC and moaA

2454. prot_P0A744_exchange
   -> prot_P0A744  (cytosol)
   Genes: msrA

2455. prot_P0A746_exchange
   -> prot_P0A746  (cytosol)
   Genes: msrB

2456. prot_P0A749_exchange
   -> prot_P0A749  (cytosol)
   Genes: murA

2457. prot_P0A752_exchange
   -> prot_P0A752  (cytosol)
   Genes: nadD

2458. prot_P0A754_exchange
   -> prot_P0A754  (cytosol)
   Genes: kefF

2459. prot_P0A759_exchange
   -> prot_P0A759  (cytosol)
   Genes: nagB

2460. prot_P0A761_exchange
   -> prot_P0A761  (cytosol)
   Genes: nanE

2461. prot_P0A763_exchange
   -> prot_P0A763  (cytosol)
   Genes: ndk

2462. prot_P0A786_exchange
   -> prot_P0A786  (cytosol)
   Genes: pyrB

2463. prot_P0A790_exchange
   -> prot_P0A790  (cytosol)
   Genes: panD

2464. prot_P0A794_exchange
   -> prot_P0A794  (cytosol)
   Genes: pdxJ

2465. prot_P0A796_exchange
   -> prot_P0A796  (cytosol)
   Genes: pfkA

2466. prot_P0A799_exchange
   -> prot_P0A799  (cytosol)
   Genes: pgk

2467. prot_P0A7A7_exchange
   -> prot_P0A7A7  (cytosol)
   Genes: plsB

2468. prot_P0A7A9_exchange
   -> prot_P0A7A9  (cytosol)
   Genes: ppa

2469. prot_P0A7B1_exchange
   -> prot_P0A7B1  (cytosol)
   Genes: ppk

2470. Polyphosphate kinase (No1)
   ATP + Diphosphate + 1.177e-05 prot_P0A7B1 -> Inorganic triphosphate + ADP  (cytosol)
   Genes: ppk

2471. Polyphosphate kinase (No1)
   Phosphate + ATP + 1.177e-05 prot_P0A7B1 -> ADP + Diphosphate  (cytosol)
   Genes: ppk

2472. prot_P0A7B3_exchange
   -> prot_P0A7B3  (cytosol)
   Genes: nadK

2473. NAD kinase (No1)
   NAD+ + ATP + 2.2222e-06 prot_P0A7B3 -> H+ + ADP + NADP  (cytosol)
   Genes: nadK

2474. prot_P0A7B5_exchange
   -> prot_P0A7B5  (cytosol)
   Genes: proB

2475. prot_P0A7D4_exchange
   -> prot_P0A7D4  (cytosol)
   Genes: purA

2476. prot_P0A7D7_exchange
   -> prot_P0A7D7  (cytosol)
   Genes: purC

2477. prot_P0A7E1_exchange
   -> prot_P0A7E1  (cytosol)
   Genes: pyrD

2478. prot_P0A7E3_exchange
   -> prot_P0A7E3  (cytosol)
   Genes: pyrE

2479. prot_P0A7E5_exchange
   -> prot_P0A7E5  (cytosol)
   Genes: pyrG

2480. prot_P0A7E9_exchange
   -> prot_P0A7E9  (cytosol)
   Genes: pyrH

2481. prot_P0A7F3_exchange
   -> prot_P0A7F3  (cytosol)
   Genes: pyrI

2482. prot_P0A7F6_exchange
   -> prot_P0A7F6  (cytosol)
   Genes: speD

2483. prot_P0A7I7_exchange
   -> prot_P0A7I7  (cytosol)
   Genes: ribA

2484. GTP cyclohydrolase II (25drapp) (No1)
   3 H2O + GTP + 0.0018519 prot_P0A7I7 -> 2 H+ + Diphosphate + Formate + 2,5-Diamino-6-(ribosylamino)-4-(3H)-pyrimidinone 5'-phosphate  (cytosol)
   Genes: ribA

2485. Diaminohydroxyphosphoribosylaminopryrimidine deaminase (25drapp) (No1)
   H+ + H2O + 2,5-Diamino-6-(ribosylamino)-4-(3H)-pyrimidinone 5'-phosphate + 2.5253e-07 prot_P25539 -> 5-Amino-6-(5'-phosphoribosylamino)uracil + Ammonium  (cytosol)
   Genes: ribD

2486. 5-amino-6-(5-phosphoribosylamino)uracil reductase (No1)
   H+ + 5-Amino-6-(5'-phosphoribosylamino)uracil + NADPH + 1.1111e-05 prot_P25539 -> NADP + 5-Amino-6-(5'-phosphoribitylamino)uracil  (cytosol)
   Genes: ribD

2487. Pyrimidine phosphatase (arm)
   H2O + 5-Amino-6-(5'-phosphoribitylamino)uracil -> pmet_PMDPHT  (cytosol)
   Genes: ybjI or yigB

2488. Pyrimidine phosphatase (No1)
   0.00015432 prot_P75809 + pmet_PMDPHT -> Phosphate + 4-(1-D-Ribitylamino)-5-aminouracil  (cytosol)
   Genes: ybjI

2489. Pyrimidine phosphatase (No2)
   0.00015432 prot_P0ADP0 + pmet_PMDPHT -> Phosphate + 4-(1-D-Ribitylamino)-5-aminouracil  (cytosol)
   Genes: yigB

2490. prot_P0A7J0_exchange
   -> prot_P0A7J0  (cytosol)
   Genes: ribB

2491. prot_P0A7Z0_exchange
   -> prot_P0A7Z0  (cytosol)
   Genes: rpiA

2492. prot_P0A817_exchange
   -> prot_P0A817  (cytosol)
   Genes: metK

2493. prot_P0A825_exchange
   -> prot_P0A825  (cytosol)
   Genes: glyA

2494. prot_P0A836_exchange
   -> prot_P0A836  (cytosol)
   Genes: sucC

2495. prot_P0A840_exchange
   -> prot_P0A840  (cytosol)
   Genes: umpG

2496. 5'-nucleotidase (dIMP) (No1)
   3.6695e-07 prot_P0A840 + pmet_NTD12 -> Phosphate + Deoxyinosine  (cytosol)
   Genes: umpG

2497. prot_P0A853_exchange
   -> prot_P0A853  (cytosol)
   Genes: tnaA

2498. prot_P0A858_exchange
   -> prot_P0A858  (cytosol)
   Genes: tpiA

2499. prot_P0A867_exchange
   -> prot_P0A867  (cytosol)
   Genes: talA

2500. prot_P0A870_exchange
   -> prot_P0A870  (cytosol)
   Genes: talB

2501. prot_P0A877_exchange
   -> prot_P0A877  (cytosol)
   Genes: trpA

2502. prot_P0A879_exchange
   -> prot_P0A879  (cytosol)
   Genes: trpB

2503. prot_P0A884_exchange
   -> prot_P0A884  (cytosol)
   Genes: thyA

2504. prot_P0A887_exchange
   -> prot_P0A887  (cytosol)
   Genes: ubiE

2505. prot_P0A8F0_exchange
   -> prot_P0A8F0  (cytosol)
   Genes: upp

2506. prot_P0A8F4_exchange
   -> prot_P0A8F4  (cytosol)
   Genes: udk

2507. prot_P0A8G3_exchange
   -> prot_P0A8G3  (cytosol)
   Genes: uxaC

2508. prot_P0A8G6_exchange
   -> prot_P0A8G6  (cytosol)
   Genes: wrbA

2509. prot_P0A8K1_exchange
   -> prot_P0A8K1  (cytosol)
   Genes: psd

2510. prot_P0A8N5_exchange
   -> prot_P0A8N5  (cytosol)
   Genes: lysU

2511. Ap4A synthetase (No1)
   H+ + 2 ATP + 0.0001634 prot_P0A8N5 -> Diphosphate + P1,P4-Bis(5'-adenosyl) tetraphosphate  (cytosol)
   Genes: lysU

2512. prot_P0A8Q0_exchange
   -> prot_P0A8Q0  (cytosol)
   Genes: frdC

2513. prot_P0A8Q3_exchange
   -> prot_P0A8Q3  (cytosol)
   Genes: frdD

2514. prot_P0A8Y1_exchange
   -> prot_P0A8Y1  (cytosol)
   Genes: yjjG

2515. prot_P0A8Y3_exchange
   -> prot_P0A8Y3  (cytosol)
   Genes: yihX

2516. prot_P0A8Y5_exchange
   -> prot_P0A8Y5  (cytosol)
   Genes: yidA

2517. prot_P0A8Y8_exchange
   -> prot_P0A8Y8  (cytosol)
   Genes: entH

2518. 3-hydroxybenzoyl-CoA thioesterase (No1)
   3-hydroxybenzoyl-CoA + H2O + 2.6969e-05 prot_P0A8Y8 -> 3-Hydroxybenzoate + CoA  (cytosol)
   Genes: entH

2519. prot_P0A921_exchange
   -> prot_P0A921  (cytosol)
   Genes: pldA

2520. prot_P0A924_exchange
   -> prot_P0A924  (cytosol)
   Genes: pgpB

2521. prot_P0A935_exchange
   -> prot_P0A935  (cytosol)
   Genes: mltA

2522. prot_P0A951_exchange
   -> prot_P0A951  (cytosol)
   Genes: speG

2523. prot_P0A953_exchange
   -> prot_P0A953  (cytosol)
   Genes: fabB

2524. prot_P0A955_exchange
   -> prot_P0A955  (cytosol)
   Genes: eda

2525. prot_P0A959_exchange
   -> prot_P0A959  (cytosol)
   Genes: alaA

2526. prot_P0A962_exchange
   -> prot_P0A962  (cytosol)
   Genes: ansA

2527. prot_P0A991_exchange
   -> prot_P0A991  (cytosol)
   Genes: fbaB

2528. prot_P0A993_exchange
   -> prot_P0A993  (cytosol)
   Genes: fbp

2529. prot_P0A996_exchange
   -> prot_P0A996  (cytosol)
   Genes: glpC

2530. prot_P0A9B2_exchange
   -> prot_P0A9B2  (cytosol)
   Genes: gapA

2531. NADH hydratase (No1)
   H2O + NADH + 3.7742e-06 prot_P0A9B2 -> (R)-NADHX  (cytosol)
   Genes: gapA

2532. NADHX epimerase (reversible) (No1)
   (R)-NADHX + 1.5204e-07 prot_P31806 -> Adenosine 5'-(3-{5-[(2S)-5-carbamoyl-2-hydroxy-3,4-dihydropyridin-1-yl]-5-deoxy-?-D-ribofuranosyl} dihydrogen diphosphate)  (cytosol)
   Genes: nnr

2533. NADHX dehydratase (No1)
   ADP + Adenosine 5'-(3-{5-[(2S)-5-carbamoyl-2-hydroxy-3,4-dihydropyridin-1-yl]-5-deoxy-?-D-ribofuranosyl} dihydrogen diphosphate) + 1.5204e-07 prot_P31806 -> H+ + Phosphate + NADH + AMP  (cytosol)
   Genes: nnr

2534. NADHX epimerase (No1)
   Adenosine 5'-(3-{5-[(2S)-5-carbamoyl-2-hydroxy-3,4-dihydropyridin-1-yl]-5-deoxy-?-D-ribofuranosyl} dihydrogen diphosphate) + 1.5204e-07 prot_P31806 -> (R)-NADHX  (cytosol)
   Genes: nnr

2535. NADPH hydratase (No1)
   H2O + NADPH + 3.9683e-06 prot_P0A9B2 -> (R)-NADPHX  (cytosol)
   Genes: gapA

2536. NADPHX epimerase (No1)
   (R)-NADPHX + 1.5204e-07 prot_P31806 -> (S)-NADPHX  (cytosol)
   Genes: nnr

2537. NADPHX dehydratase (No1)
   ADP + (S)-NADPHX + 1.5204e-07 prot_P31806 -> H+ + Phosphate + NADPH + AMP  (cytosol)
   Genes: nnr

2538. NADPHX epimerase (reversible) (No1)
   (S)-NADPHX + 1.5204e-07 prot_P31806 -> (R)-NADPHX  (cytosol)
   Genes: nnr

2539. NADPH hydratase (No1)
   H2O + NADPH + 3.9683e-06 prot_P0A9B2 -> (S)-NADPHX  (cytosol)
   Genes: gapA

2540. NADH hydratase (No1)
   H2O + NADH + 3.7742e-06 prot_P0A9B2 -> Adenosine 5'-(3-{5-[(2S)-5-carbamoyl-2-hydroxy-3,4-dihydropyridin-1-yl]-5-deoxy-?-D-ribofuranosyl} dihydrogen diphosphate)  (cytosol)
   Genes: gapA

2541. prot_P0A9B6_exchange
   -> prot_P0A9B6  (cytosol)
   Genes: epd

2542. prot_P0A9C0_exchange
   -> prot_P0A9C0  (cytosol)
   Genes: glpA

2543. prot_P0A9C3_exchange
   -> prot_P0A9C3  (cytosol)
   Genes: galM

2544. prot_P0A9C5_exchange
   -> prot_P0A9C5  (cytosol)
   Genes: glnA

2545. prot_P0A9C9_exchange
   -> prot_P0A9C9  (cytosol)
   Genes: glpX

2546. prot_P0A9D4_exchange
   -> prot_P0A9D4  (cytosol)
   Genes: cysE

2547. prot_P0A9D8_exchange
   -> prot_P0A9D8  (cytosol)
   Genes: dapD

2548. prot_P0A9G6_exchange
   -> prot_P0A9G6  (cytosol)
   Genes: aceA

2549. prot_P0A9H3_exchange
   -> prot_P0A9H3  (cytosol)
   Genes: cadA

2550. prot_P0A9H5_exchange
   -> prot_P0A9H5  (cytosol)
   Genes: btuR

2551. prot_P0A9H7_exchange
   -> prot_P0A9H7  (cytosol)
   Genes: cfa

2552. prot_P0A9I1_exchange
   -> prot_P0A9I1  (cytosol)
   Genes: citE

2553. prot_P0A9I8_exchange
   -> prot_P0A9I8  (cytosol)
   Genes: nirD

2554. prot_P0A9J4_exchange
   -> prot_P0A9J4  (cytosol)
   Genes: panE

2555. prot_P0A9J6_exchange
   -> prot_P0A9J6  (cytosol)
   Genes: rbsK

2556. prot_P0A9J8_exchange
   -> prot_P0A9J8  (cytosol)
   Genes: pheA

2557. prot_P0A9L8_exchange
   -> prot_P0A9L8  (cytosol)
   Genes: proC

2558. prot_P0A9M2_exchange
   -> prot_P0A9M2  (cytosol)
   Genes: hpt

2559. prot_P0A9M5_exchange
   -> prot_P0A9M5  (cytosol)
   Genes: gpt

2560. prot_P0A9M8_exchange
   -> prot_P0A9M8  (cytosol)
   Genes: pta

2561. prot_P0A9N4_exchange
   -> prot_P0A9N4  (cytosol)
   Genes: pflA

2562. prot_P0A9N8_exchange
   -> prot_P0A9N8  (cytosol)
   Genes: nrdG

2563. prot_P0A9P0_exchange
   -> prot_P0A9P0  (cytosol)
   Genes: lpd

2564. prot_P0A9P4_exchange
   -> prot_P0A9P4  (cytosol)
   Genes: trxB

2565. prot_P0A9P9_exchange
   -> prot_P0A9P9  (cytosol)
   Genes: idnO

2566. prot_P0A9Q5_exchange
   -> prot_P0A9Q5  (cytosol)
   Genes: accD

2567. prot_P0A9Q7_exchange
   -> prot_P0A9Q7  (cytosol)
   Genes: adhE

2568. prot_P0A9Q9_exchange
   -> prot_P0A9Q9  (cytosol)
   Genes: asd

2569. prot_P0A9S1_exchange
   -> prot_P0A9S1  (cytosol)
   Genes: fucO

2570. prot_P0A9S3_exchange
   -> prot_P0A9S3  (cytosol)
   Genes: gatD

2571. prot_P0A9S5_exchange
   -> prot_P0A9S5  (cytosol)
   Genes: gldA

2572. Aminopropanol dehydrogenase reversible (No1)
   H+ + Aminoacetone + NADH + 8.4175e-05 prot_P0A9S5 -> NAD+ + 1-Aminopropan-2-ol  (cytosol)
   Genes: gldA

2573. Aminopropanol dehydrogenase reversible (reversible) (No1)
   NAD+ + 1-Aminopropan-2-ol + 8.4175e-05 prot_P0A9S5 -> H+ + Aminoacetone + NADH  (cytosol)
   Genes: gldA

2574. prot_P0A9T0_exchange
   -> prot_P0A9T0  (cytosol)
   Genes: serA

2575. prot_P0A9U8_exchange
   -> prot_P0A9U8  (cytosol)
   Genes: ydiO

2576. prot_P0A9V1_exchange
   -> prot_P0A9V1  (cytosol)
   Genes: lptB

2577. Lipid A transport via ABC system (periplasm to extracellular) (No1)
   KDO(2)-lipid (A) [periplasm] + ATP [cytosol] + H2O [cytosol] + 9.7466e-07 prot_P0A9V1 [cytosol] + 9.7466e-07 prot_P0ADC1 [cytosol] + 9.7466e-07 prot_P0ADC6 [cytosol] + 9.7466e-07 prot_P0ADV1 [cytosol] + 9.7466e-07 prot_P0ADV9 [cytosol] + 9.7466e-07 prot_P0AF98 [cytosol] + 9.7466e-07 prot_P31554 [cytosol] -> H+ [cytosol] + ADP [cytosol] + Phosphate [cytosol] + KDO(2)-lipid (A) [extracellular space]
   Genes: lptG and lptF and lptC and lptB and lptA and lptD and lptE

2578. Cold lipid A transport via ABC system (periplasm to extracellular) (No1)
   Cold adapted KDO(2)-lipid (A) [periplasm] + ATP [cytosol] + H2O [cytosol] + 9.7466e-07 prot_P0A9V1 [cytosol] + 9.7466e-07 prot_P0ADC1 [cytosol] + 9.7466e-07 prot_P0ADC6 [cytosol] + 9.7466e-07 prot_P0ADV1 [cytosol] + 9.7466e-07 prot_P0ADV9 [cytosol] + 9.7466e-07 prot_P0AF98 [cytosol] + 9.7466e-07 prot_P31554 [cytosol] -> H+ [cytosol] + ADP [cytosol] + Cold adapted KDO(2)-lipid (A) [extracellular space] + Phosphate [cytosol]
   Genes: lptG and lptF and lptC and lptB and lptA and lptD and lptE

2579. KDO(2)-lipid IV A transport via ABC system (periplasm to extracellular) (No1)
   ATP [cytosol] + KDO(2)-lipid IV(A) [periplasm] + H2O [cytosol] + 9.7466e-07 prot_P0A9V1 [cytosol] + 9.7466e-07 prot_P0ADC1 [cytosol] + 9.7466e-07 prot_P0ADC6 [cytosol] + 9.7466e-07 prot_P0ADV1 [cytosol] + 9.7466e-07 prot_P0ADV9 [cytosol] + 9.7466e-07 prot_P0AF98 [cytosol] + 9.7466e-07 prot_P31554 [cytosol] -> H+ [cytosol] + ADP [cytosol] + Phosphate [cytosol] + KDO(2)-lipid IV(A) [extracellular space]
   Genes: lptG and lptF and lptC and lptB and lptA and lptD and lptE

2580. Arabinose modified core oligosaccharide lipid A transport via ABC system (periplasm to extracellular) (No1)
   ATP [cytosol] + 4-Amino-4-deoxy-L-arabinose modified core oligosaccharide lipid A [periplasm] + H2O [cytosol] + 9.7466e-07 prot_P0A9V1 [cytosol] + 9.7466e-07 prot_P0ADC1 [cytosol] + 9.7466e-07 prot_P0ADC6 [cytosol] + 9.7466e-07 prot_P0ADV1 [cytosol] + 9.7466e-07 prot_P0ADV9 [cytosol] + 9.7466e-07 prot_P0AF98 [cytosol] + 9.7466e-07 prot_P31554 [cytosol] -> H+ [cytosol] + ADP [cytosol] + Phosphate [cytosol] + 4-Amino-4-deoxy-L-arabinose modified core oligosaccharide lipid A [extracellular space]
   Genes: lptG and lptF and lptC and lptB and lptA and lptD and lptE

2581. Enterobacterial common antigen (x4) core oligosaccharide lipid A transport via ABC system (periplasm to extracellular) (No1)
   ATP [cytosol] + (enterobacterial common antigen)x4 core oligosaccharide lipid A [periplasm] + H2O [cytosol] + 9.7466e-07 prot_P0A9V1 [cytosol] + 9.7466e-07 prot_P0ADC1 [cytosol] + 9.7466e-07 prot_P0ADC6 [cytosol] + 9.7466e-07 prot_P0ADV1 [cytosol] + 9.7466e-07 prot_P0ADV9 [cytosol] + 9.7466e-07 prot_P0AF98 [cytosol] + 9.7466e-07 prot_P31554 [cytosol] -> H+ [cytosol] + ADP [cytosol] + Phosphate [cytosol] + (enterobacterial common antigen)x4 core oligosaccharide lipid A [extracellular space]
   Genes: lptG and lptF and lptC and lptB and lptA and lptD and lptE

2582. Core oligosaccharide lipid A diphosphate transport via ABC system (periplasm to extracellular) (No1)
   Core oligosaccharide lipid A diphosphate [periplasm] + ATP [cytosol] + H2O [cytosol] + 9.7466e-07 prot_P0A9V1 [cytosol] + 9.7466e-07 prot_P0ADC1 [cytosol] + 9.7466e-07 prot_P0ADC6 [cytosol] + 9.7466e-07 prot_P0ADV1 [cytosol] + 9.7466e-07 prot_P0ADV9 [cytosol] + 9.7466e-07 prot_P0AF98 [cytosol] + 9.7466e-07 prot_P31554 [cytosol] -> H+ [cytosol] + ADP [cytosol] + Phosphate [cytosol] + Core oligosaccharide lipid A diphosphate [extracellular space]
   Genes: lptG and lptF and lptC and lptB and lptA and lptD and lptE

2583. O16 antigen (x4) core oligosaccharide lipid A transport via ABC system (periplasm to extracellular) (No1)
   ATP [cytosol] + H2O [cytosol] + (O16 antigen)x4 core oligosaccharide lipid A [periplasm] + 9.7466e-07 prot_P0A9V1 [cytosol] + 9.7466e-07 prot_P0ADC1 [cytosol] + 9.7466e-07 prot_P0ADC6 [cytosol] + 9.7466e-07 prot_P0ADV1 [cytosol] + 9.7466e-07 prot_P0ADV9 [cytosol] + 9.7466e-07 prot_P0AF98 [cytosol] + 9.7466e-07 prot_P31554 [cytosol] -> H+ [cytosol] + (O16 antigen)x4 core oligosaccharide lipid A [extracellular space] + ADP [cytosol] + Phosphate [cytosol]
   Genes: lptG and lptF and lptC and lptB and lptA and lptD and lptE

2584. Core oligosaccharide lipid A transport via ABC system (periplasm to extracellular) (No1)
   ATP [cytosol] + Core oligosaccharide lipid A [periplasm] + H2O [cytosol] + 9.7466e-07 prot_P0A9V1 [cytosol] + 9.7466e-07 prot_P0ADC1 [cytosol] + 9.7466e-07 prot_P0ADC6 [cytosol] + 9.7466e-07 prot_P0ADV1 [cytosol] + 9.7466e-07 prot_P0ADV9 [cytosol] + 9.7466e-07 prot_P0AF98 [cytosol] + 9.7466e-07 prot_P31554 [cytosol] -> H+ [cytosol] + ADP [cytosol] + Phosphate [cytosol] + Core oligosaccharide lipid A [extracellular space]
   Genes: lptE and lptA and lptG and lptB and lptC and lptD and lptF

2585. Phosphoethanolamine lipid A transport via ABC system (periplasm to extracellular) (No1)
   ATP [cytosol] + Phosphoethanolamine KDO(2)-lipid (A) [periplasm] + H2O [cytosol] + 9.7466e-07 prot_P0A9V1 [cytosol] + 9.7466e-07 prot_P0ADC1 [cytosol] + 9.7466e-07 prot_P0ADC6 [cytosol] + 9.7466e-07 prot_P0ADV1 [cytosol] + 9.7466e-07 prot_P0ADV9 [cytosol] + 9.7466e-07 prot_P0AF98 [cytosol] + 9.7466e-07 prot_P31554 [cytosol] -> H+ [cytosol] + ADP [cytosol] + Phosphate [cytosol] + Phosphoethanolamine KDO(2)-lipid (A) [extracellular space]
   Genes: lptG and lptF and lptC and lptB and lptA and lptD and lptE

2586. prot_P0A9V8_exchange
   -> prot_P0A9V8  (cytosol)
   Genes: yihU

2587. 3-sulfolactaldehyde reductase (No1)
   Sulpholactaldehyde + H+ + NADH + 3.8052e-07 prot_P0A9V8 -> NAD+ + 2,3-Dihydroxypropane-1-sulfonate  (cytosol)
   Genes: yihU

2588. prot_P0A9X1_exchange
   -> prot_P0A9X1  (cytosol)
   Genes: znuC

2589. Zinc (Zn+2) transport via ABC system (periplasm) (No1)
   Zinc [periplasm] + ATP [cytosol] + H2O [cytosol] + 9.7466e-07 prot_P0A9X1 [cytosol] + 9.7466e-07 prot_P39172 [cytosol] + 9.7466e-07 prot_P39832 [cytosol] -> H+ [cytosol] + ADP [cytosol] + Phosphate [cytosol] + Zinc [cytosol]
   Genes: znuB and znuC and znuA

2590. prot_P0AA04_exchange
   -> prot_P0AA04  (cytosol)
   Genes: ptsH

2591. prot_P0AA25_exchange
   -> prot_P0AA25  (cytosol)
   Genes: trxA

2592. prot_P0AA84_exchange
   -> prot_P0AA84  (cytosol)
   Genes: clsB

2593. prot_P0AA89_exchange
   -> prot_P0AA89  (cytosol)
   Genes: dosC

2594. prot_P0AAB4_exchange
   -> prot_P0AAB4  (cytosol)
   Genes: ubiD

2595. prot_P0AAF3_exchange
   -> prot_P0AAF3  (cytosol)
   Genes: araG

2596. prot_P0AAF6_exchange
   -> prot_P0AAF6  (cytosol)
   Genes: artP

2597. L-arginine transport via ABC system (periplasm) (No2)
   pmet_ARGabcpp + 9.7466e-07 prot_P0AAF6 + 9.7466e-07 prot_P0AE30 + 9.7466e-07 prot_P0AE34 + 9.7466e-07 prot_P30859 + 9.7466e-07 prot_P30860 -> H+ + L-Arginine + ADP + Phosphate  (cytosol)
   Genes: artP and artJ and artI and artQ and artM

2598. prot_P0AAG3_exchange
   -> prot_P0AAG3  (cytosol)
   Genes: gltL

2599. L-aspartate transport via ABC system (periplasm) (No1)
   ATP [cytosol] + L-Aspartate [periplasm] + H2O [cytosol] + 9.7466e-07 prot_P0AAG3 [cytosol] + 9.7466e-07 prot_P0AER3 [cytosol] + 9.7466e-07 prot_P0AER5 [cytosol] + 9.7466e-07 prot_P37902 [cytosol] -> H+ [cytosol] + L-Aspartate [cytosol] + ADP [cytosol] + Phosphate [cytosol]
   Genes: gltJ and gltL and gltI and gltK

2600. L-glutamate transport via ABC system (periplasm) (No1)
   ATP [cytosol] + H2O [cytosol] + L-Glutamate [periplasm] + 9.7466e-07 prot_P0AAG3 [cytosol] + 9.7466e-07 prot_P0AER3 [cytosol] + 9.7466e-07 prot_P0AER5 [cytosol] + 9.7466e-07 prot_P37902 [cytosol] -> H+ [cytosol] + ADP [cytosol] + Phosphate [cytosol] + L-Glutamate [cytosol]
   Genes: gltK and gltI and gltJ and gltL

2601. prot_P0AAG8_exchange
   -> prot_P0AAG8  (cytosol)
   Genes: mglA

2602. D-glucose transport via ABC system (periplasm) (No1)
   ATP [cytosol] + H2O [cytosol] + D-Glucose [periplasm] + 9.7466e-07 prot_P0AAG8 [cytosol] + 9.7466e-07 prot_P0AEE5 [cytosol] + 9.7466e-07 prot_P23200 [cytosol] -> H+ [cytosol] + ADP [cytosol] + Phosphate [cytosol] + D-Glucose [cytosol]
   Genes: mglA and mglC and mglB

2603. prot_P0AAH0_exchange
   -> prot_P0AAH0  (cytosol)
   Genes: pstB

2604. prot_P0AAI1_exchange
   -> prot_P0AAI1  (cytosol)
   Genes: ssuB

2605. Butanesulfonate transport via ABC system (periplasm) (No1)
   pmet_BUTSO3abcpp + 9.7466e-07 prot_P0AAI1 + 9.7466e-07 prot_P75851 + 9.7466e-07 prot_P75853 -> H+ + ADP + Phosphate + Butanesulfonate  (cytosol)
   Genes: ssuC and ssuB and ssuA

2606. Ethanesulfonate transport via ABC system (periplasm) (No1)
   ATP [cytosol] + H2O [cytosol] + Ethanesulfonate [periplasm] + 9.7466e-07 prot_P0AAI1 [cytosol] + 9.7466e-07 prot_P75851 [cytosol] + 9.7466e-07 prot_P75853 [cytosol] -> H+ [cytosol] + ADP [cytosol] + Phosphate [cytosol] + Ethanesulfonate [cytosol]
   Genes: ssuC and ssuB and ssuA

2607. Sulfoacetate transport via ABC system (periplasm) (No1)
   ATP [cytosol] + Sulfoacetate [periplasm] + H2O [cytosol] + 9.7466e-07 prot_P0AAI1 [cytosol] + 9.7466e-07 prot_P75851 [cytosol] + 9.7466e-07 prot_P75853 [cytosol] -> H+ [cytosol] + Sulfoacetate [cytosol] + ADP [cytosol] + Phosphate [cytosol]
   Genes: ssuC and ssuB and ssuA

2608. Methanesulfonate transport via ABC system (periplasm) (No1)
   ATP [cytosol] + H2O [cytosol] + Methanesulfonate [periplasm] + 9.7466e-07 prot_P0AAI1 [cytosol] + 9.7466e-07 prot_P75851 [cytosol] + 9.7466e-07 prot_P75853 [cytosol] -> H+ [cytosol] + ADP [cytosol] + Phosphate [cytosol] + Methanesulfonate [cytosol]
   Genes: ssuB and ssuA and ssuC

2609. prot_P0AAI5_exchange
   -> prot_P0AAI5  (cytosol)
   Genes: fabF

2610. prot_P0AAI9_exchange
   -> prot_P0AAI9  (cytosol)
   Genes: fabD

2611. prot_P0AAJ1_exchange
   -> prot_P0AAJ1  (cytosol)
   Genes: ynfG

2612. prot_P0AAJ3_exchange
   -> prot_P0AAJ3  (cytosol)
   Genes: fdnH

2613. prot_P0AAJ5_exchange
   -> prot_P0AAJ5  (cytosol)
   Genes: fdoH

2614. prot_P0AAJ8_exchange
   -> prot_P0AAJ8  (cytosol)
   Genes: hybA

2615. prot_P0AAK1_exchange
   -> prot_P0AAK1  (cytosol)
   Genes: hycB

2616. prot_P0AAK7_exchange
   -> prot_P0AAK7  (cytosol)
   Genes: nrfC

2617. Nitrite Reductase (Ubiquinole-8, periplasm) (No1)
   2 H+ [periplasm] + Nitrite [periplasm] + 3 Ubiquinol-8 [cytosol] + 3.9683e-07 prot_P0AAK7 [cytosol] + 3.9683e-07 prot_P0ABK9 [cytosol] + 3.9683e-07 prot_P0ABL1 [cytosol] + 3.9683e-07 prot_P32709 [cytosol] -> 2 H2O [periplasm] + Ammonium [periplasm] + 3 Ubiquinone-8 [cytosol]
   Genes: nrfA and nrfB and nrfC and nrfD

2618. prot_P0AAL3_exchange
   -> prot_P0AAL3  (cytosol)
   Genes: napG

2619. Nitrate reductase (Ubiquinol-8) (No1)
   Ubiquinol-8 [cytosol] + Nitrate [periplasm] + 1.5949e-06 prot_P0AAL3 [cytosol] + 1.5949e-06 prot_P0ABL3 [cytosol] + 1.5949e-06 prot_P0ABL5 [cytosol] + 1.5949e-06 prot_P33934 [cytosol] + 1.5949e-06 prot_P33937 [cytosol] -> H2O [periplasm] + Nitrite [periplasm] + Ubiquinone-8 [cytosol]
   Genes: napG and napC and napH and napA and napB

2620. prot_P0AAM1_exchange
   -> prot_P0AAM1  (cytosol)
   Genes: hyaC

2621. prot_P0AAN3_exchange
   -> prot_P0AAN3  (cytosol)
   Genes: hypB

2622. prot_P0AAX8_exchange
   -> prot_P0AAX8  (cytosol)
   Genes: ldtB

2623. prot_P0AB65_exchange
   -> prot_P0AB65  (cytosol)
   Genes: yccX

2624. prot_P0AB67_exchange
   -> prot_P0AB67  (cytosol)
   Genes: pntB

2625. prot_P0AB71_exchange
   -> prot_P0AB71  (cytosol)
   Genes: fbaA

2626. prot_P0AB74_exchange
   -> prot_P0AB74  (cytosol)
   Genes: kbaY

2627. prot_P0AB77_exchange
   -> prot_P0AB77  (cytosol)
   Genes: kbl

2628. prot_P0AB80_exchange
   -> prot_P0AB80  (cytosol)
   Genes: ilvE

2629. prot_P0AB87_exchange
   -> prot_P0AB87  (cytosol)
   Genes: fucA

2630. prot_P0AB89_exchange
   -> prot_P0AB89  (cytosol)
   Genes: purB

2631. prot_P0AB91_exchange
   -> prot_P0AB91  (cytosol)
   Genes: aroG

2632. prot_P0AB96_exchange
   -> prot_P0AB96  (cytosol)
   Genes: arsC

2633. prot_P0AB98_exchange
   -> prot_P0AB98  (cytosol)
   Genes: atpB

2634. prot_P0ABA0_exchange
   -> prot_P0ABA0  (cytosol)
   Genes: atpF

2635. prot_P0ABA4_exchange
   -> prot_P0ABA4  (cytosol)
   Genes: atpH

2636. prot_P0ABA6_exchange
   -> prot_P0ABA6  (cytosol)
   Genes: atpG

2637. prot_P0ABB0_exchange
   -> prot_P0ABB0  (cytosol)
   Genes: atpA

2638. prot_P0ABB4_exchange
   -> prot_P0ABB4  (cytosol)
   Genes: atpD

2639. prot_P0ABB8_exchange
   -> prot_P0ABB8  (cytosol)
   Genes: mgtA

2640. Nickel transport via ABC system (uptake, periplasm) (No2)
   pmet_NI2uabcpp + 0.0013118 prot_P0ABB8 -> H+ + Nickel + ADP + Phosphate  (cytosol)
   Genes: mgtA

2641. prot_P0ABC0_exchange
   -> prot_P0ABC0  (cytosol)
   Genes: atpI

2642. prot_P0ABD3_exchange
   -> prot_P0ABD3  (cytosol)
   Genes: bfr

2643. prot_P0ABD5_exchange
   -> prot_P0ABD5  (cytosol)
   Genes: accA

2644. prot_P0ABD8_exchange
   -> prot_P0ABD8  (cytosol)
   Genes: accB

2645. prot_P0ABE9_exchange
   -> prot_P0ABE9  (cytosol)
   Genes: cynT

2646. prot_P0ABF6_exchange
   -> prot_P0ABF6  (cytosol)
   Genes: cdd

2647. prot_P0ABF8_exchange
   -> prot_P0ABF8  (cytosol)
   Genes: pgsA

2648. prot_P0ABG1_exchange
   -> prot_P0ABG1  (cytosol)
   Genes: cdsA

2649. prot_P0ABG4_exchange
   -> prot_P0ABG4  (cytosol)
   Genes: ftsW

2650. prot_P0ABH7_exchange
   -> prot_P0ABH7  (cytosol)
   Genes: gltA

2651. prot_P0ABI8_exchange
   -> prot_P0ABI8  (cytosol)
   Genes: cyoB

2652. Cytochrome oxidase bo3 (ubiquinol-8: 4 protons) (periplasm) (No1)
   4 H+ [cytosol] + 0.5 O2 [cytosol] + Ubiquinol-8 [cytosol] + 8.146e-07 prot_P0ABI8 [cytosol] + 8.146e-07 prot_P0ABJ1 [cytosol] + 8.146e-07 prot_P0ABJ3 [cytosol] + 8.146e-07 prot_P0ABJ6 [cytosol] -> 4 H+ [periplasm] + H2O [cytosol] + Ubiquinone-8 [cytosol]
   Genes: cyoA and cyoB and cyoD and cyoC

2653. prot_P0ABJ1_exchange
   -> prot_P0ABJ1  (cytosol)
   Genes: cyoA

2654. prot_P0ABJ3_exchange
   -> prot_P0ABJ3  (cytosol)
   Genes: cyoC

2655. prot_P0ABJ6_exchange
   -> prot_P0ABJ6  (cytosol)
   Genes: cyoD

2656. prot_P0ABJ9_exchange
   -> prot_P0ABJ9  (cytosol)
   Genes: cydA

2657. prot_P0ABK2_exchange
   -> prot_P0ABK2  (cytosol)
   Genes: cydB

2658. prot_P0ABK5_exchange
   -> prot_P0ABK5  (cytosol)
   Genes: cysK

2659. prot_P0ABK9_exchange
   -> prot_P0ABK9  (cytosol)
   Genes: nrfA

2660. prot_P0ABL1_exchange
   -> prot_P0ABL1  (cytosol)
   Genes: nrfB

2661. prot_P0ABL3_exchange
   -> prot_P0ABL3  (cytosol)
   Genes: napB

2662. prot_P0ABL5_exchange
   -> prot_P0ABL5  (cytosol)
   Genes: napC

2663. prot_P0ABL8_exchange
   -> prot_P0ABL8  (cytosol)
   Genes: ccmB

2664. prot_P0ABM1_exchange
   -> prot_P0ABM1  (cytosol)
   Genes: ccmC

2665. prot_P0ABM5_exchange
   -> prot_P0ABM5  (cytosol)
   Genes: ccmD

2666. prot_P0ABN1_exchange
   -> prot_P0ABN1  (cytosol)
   Genes: dgkA

2667. prot_P0ABP8_exchange
   -> prot_P0ABP8  (cytosol)
   Genes: deoD

2668. prot_P0ABQ0_exchange
   -> prot_P0ABQ0  (cytosol)
   Genes: dfp

2669. prot_P0ABQ2_exchange
   -> prot_P0ABQ2  (cytosol)
   Genes: garR

2670. prot_P0ABQ4_exchange
   -> prot_P0ABQ4  (cytosol)
   Genes: folA

2671. prot_P0ABR5_exchange
   -> prot_P0ABR5  (cytosol)
   Genes: hcaE

2672. Cinnamate dioxygenase (No1)
   H+ + O2 + Trans-Cinnamate + NADH + 4.6142e-06 prot_P0ABR5 + 4.6142e-06 prot_P0ABW0 + 4.6142e-06 prot_P77650 + 4.6142e-06 prot_Q47140 -> NAD+ + Cis-3-(3-carboxyethenyl)-3,5-cyclohexadiene-1,2-diol  (cytosol)
   Genes: hcaD and hcaE and hcaC and hcaF

2673. 2,3-dihydroxycinnamate dehydrogenase (No1)
   NAD+ + Cis-3-(3-carboxyethenyl)-3,5-cyclohexadiene-1,2-diol + 0.00061728 prot_P0CI31 -> H+ + 2,3-dihydroxicinnamic acid + NADH  (cytosol)
   Genes: hcaB

2674. 2,3-dihydroxycinnamate 1,2-dioxygenase (No1)
   O2 + 2,3-dihydroxicinnamic acid + 9.5785e-06 prot_P0ABR9 -> H+ + 2-hydroxy-6-ketononatrienedioate  (cytosol)
   Genes: mhpB

2675. 2-hydroxy-6-ketononotrienedioate hydrolase (No1)
   2-hydroxy-6-ketononatrienedioate + H2O + 0.00013889 prot_P77044 -> H+ + Fumarate + 2-Oxopent-4-enoate  (cytosol)
   Genes: mhpC

2676. 2-oxopent-4-enoate hydratase (No1)
   H2O + 2-Oxopent-4-enoate + 1.1064e-06 prot_P77608 -> 4-Hydroxy-2-oxopentanoate  (cytosol)
   Genes: mhpD